One subsystem of SRR9222132.asm1 (Gibbons-Lab/2021_microbiome_course_data), a genome-scale metabolic model of an organism or community that the file does not name: 16 reactions and 15 genes.
The model file names no subsystems; reactions are grouped by the subsystem or pathway that their identifiers have in BiGG, VMH, KEGG or MetaCyc, so a group may be only a fragment of its pathway.

- N-Acetyl-D-glucosamine + ATP → N-Acetyl-D-glucosamine 6-phosphate + ADP + H+ in the cytosol. N-acetylglucosamine kinase (EC 2.7.1.59), encoded by k141_122_111 or k141_35_13 or k141_74_108. Rhea 17417, 17418; KEGG R01201; MetaNetX MNXR95249.
- L-alanine-L-glutamate + H2O → L-Alanine + L-Glutamate in the cytosol. L-alanyl-gamma-L-glutamate peptidase (EC 3.4.13.18), no gene assigned. Rhea 29335, 29336; MetaNetX MNXR101011.
- H2O + Three disacharide linked murein units (tetrapeptide crosslinked tetrapeptide (A2pm->D-ala) & tetrapeptide corsslinked tetrapeptide (A2pm->D-ala)) (middle of chain) → Three disacharide linked murein units (tetrapeptide crosslinked tetrapeptide (A2pm->D-ala), one uncrosslinked tetrapaptide) (middle of chain) in the periplasm. Murein D,D-endopeptidase (murein4px4px4p) (periplasm), no gene assigned. MetaNetX MNXR143211.
- Three disacharide linked murein units (tetrapeptide crosslinked tetrapeptide (A2pm->D-ala), one uncrosslinked tetrapaptide) (middle of chain) → N-Acetyl-D-glucosamine(anhydrous)N-Acetylmuramyl-tetrapeptide + Two disacharide linked murein units, tetrapeptide corsslinked tetrapeptide (A2pm->D-ala) (middle of chain) in the periplasm. Murein lytic transglycosylase (murein4px4p4p) (periplasm), encoded by k141_72_107 or k141_72_67. MetaNetX MNXR143248.
- N-Acetyl-D-glucosamine(anhydrous)N-Acetylmuramyl-tetrapeptide + H2O → L-alanine-D-glutamate-meso-2,6-diaminoheptanedioate-D-alanine + N-Acetyl-D-glucosamine(anhydrous)N-Acetylmuramic acid in the periplasm. N-Acetyl-D-glucosamine(anhydrous)N-Acetylmuramyl-tetrapeptide amidase (periplasm), encoded by k141_35_187. MetaNetX MNXR95546.
- L-alanine-D-glutamate-meso-2,6-diaminoheptanedioate-D-alanine [periplasm] + ATP [cytosol] + H2O [cytosol] → L-alanine-D-glutamate-meso-2,6-diaminoheptanedioate-D-alanine [cytosol] + ADP [cytosol] + H+ [cytosol] + Phosphate [cytosol]. Tetrapeptide (LalaDgluMdapDala) transport via ABC system (periplasm), encoded by k141_72_59 or (k141_122_39 and k141_122_40) or (k141_122_42 and k141_72_59) or (k141_122_39 and k141_122_40 and k141_122_43) or (k141_122_39 and k141_122_40 and k141_75_16). MetaNetX MNXR95050.
- L-alanine-D-glutamate-meso-2,6-diaminoheptanedioate-D-alanine + ATP + UDP-N-acetylmuramate → ADP + H+ + Phosphate + UDP-N-acetylmuramoyl-L-alanyl-D-gamma-glutamyl-meso-2,6-diaminopimelate-D-alanine in the cytosol. UDP-N-acetylmuramate:L-alanyl-gamma-D-glutamyl-meso-diaminopimelate-D-alanine ligase, encoded by k141_72_109 or k141_74_105. MetaNetX MNXR143441.
- H2O + UDP-N-acetylmuramoyl-L-alanyl-D-gamma-glutamyl-meso-2,6-diaminopimelate-D-alanine → D-Alanine + UDP-N-acetylmuramoyl-L-alanyl-D-gamma-glutamyl-meso-2,6-diaminopimelate in the cytosol. UDP-N-acetylmuramoyl-L-alanyl-D-gamma-glutamyl-meso-2,6-diaminopimelate-D-alanine L,D-carboxypeptidase, no gene assigned. MetaNetX MNXR105116.
- H2O + Two disacharide linked murein units, tetrapeptide corsslinked tetrapeptide (A2pm->D-ala) (middle of chain) → Two linked disacharide tetrapeptide murein units (uncrosslinked, middle of chain) in the periplasm. Murein D,D-endopeptidase (murein4px4p) (periplasm), no gene assigned. MetaNetX MNXR143210.
- Two linked disacharide tetrapeptide murein units (uncrosslinked, middle of chain) → 2 N-Acetyl-D-glucosamine(anhydrous)N-Acetylmuramyl-tetrapeptide in the periplasm. Murein lytic transglycosylase (murein4p4p) (periplasm), encoded by k141_72_107 or k141_72_67. MetaNetX MNXR143245.
- H2O + Two disacharide linked murein units, pentapeptide corsslinked tripeptide (A2pm->A2pm) (middle of chain) → Two linked disacharide pentapeptide and tripeptide murein units (uncrosslinked, middle of chain) in the periplasm. Murein L,D-endopeptidase (murein5px3p) (periplasm), encoded by k141_47_67. MetaNetX MNXR143243.
- Two linked disacharide tetrapeptide and tripeptide murein units (uncrosslinked, middle of chain) → N-Acetyl-D-glucosamine(anhydrous)N-Acetylmuramyl-tripeptide + N-Acetyl-D-glucosamine(anhydrous)N-Acetylmuramyl-tetrapeptide in the periplasm. Murein lytic transglycosylase (murein4p3p) (periplasm), encoded by k141_72_107 or k141_72_67. MetaNetX MNXR143246.
- N-Acetyl-D-glucosamine(anhydrous)N-Acetylmuramyl-tripeptide + H2O → L-alanine-D-glutamate-meso-2,6-diaminoheptanedioate + N-Acetyl-D-glucosamine(anhydrous)N-Acetylmuramic acid in the periplasm. N-Acetyl-D-glucosamine(anhydrous)N-Acetylmuramyl-tripeptide amidase (periplasm), encoded by k141_35_187. MetaNetX MNXR95543.
- L-alanine-D-glutamate-meso-2,6-diaminoheptanedioate [periplasm] + ATP [cytosol] + H2O [cytosol] → L-alanine-D-glutamate-meso-2,6-diaminoheptanedioate [cytosol] + ADP [cytosol] + H+ [cytosol] + Phosphate [cytosol]. Tripeptide (LalaDgluMdap) transport via ABC system (periplasm), encoded by k141_72_59 or (k141_122_39 and k141_122_40) or (k141_122_42 and k141_72_59) or (k141_122_39 and k141_122_40 and k141_75_16). MetaNetX MNXR94970.
- L-alanine-D-glutamate-meso-2,6-diaminoheptanedioate + ATP + UDP-N-acetylmuramate → ADP + H+ + Phosphate + UDP-N-acetylmuramoyl-L-alanyl-D-gamma-glutamyl-meso-2,6-diaminopimelate in the cytosol. UDP-N-acetylmuramate:L-alanyl-gamma-D-glutamyl-meso-diaminopimelate ligase, encoded by k141_72_109 or k141_74_105. MetaNetX MNXR143440.
- Two linked disacharide tripeptide murein units (uncrosslinked, middle of chain) → 2 N-Acetyl-D-glucosamine(anhydrous)N-Acetylmuramyl-tripeptide in the periplasm. Murein lytic transglycosylase (murein3p3p) (periplasm), encoded by k141_72_107 or k141_72_67. MetaNetX MNXR143247.

Genes: k141_72_59, k141_122_39, k141_122_40, k141_122_42, k141_75_16, k141_122_43, k141_122_111, k141_35_13, k141_74_108, k141_35_187, k141_47_67, k141_72_107, k141_72_67, k141_72_109, k141_74_105

Subsystem: Murein Recycling